Phenylalanine, tyrosine and tryptophan biosynthesis in Thermoplasma acidophilum (strain ATCC 25905 / DSM 1728 / JCM 9062 / NBRC 15155 / AMRC-C165)
Subsystem of Path2Models BMID000000140373, a genome-scale metabolic model of Thermoplasma acidophilum (strain ATCC 25905 / DSM 1728 / JCM 9062 / NBRC 15155 / AMRC-C165). It holds 28 reactions and 18 genes.
The model assigns no subsystems; reactions are grouped by the KEGG pathway of their KEGG reaction, so a group may be only a fragment of its pathway. Arrows are two-way because the pipeline did not curate directions.

1. L-serine hydro-lyase [adding 1-C-(indol-3-yl)glycerol 3-phosphate; L-tryptophan and glyceraldehyde-3-phosphate-forming], EC 4.2.1.20
   H2O + D-glyceraldehyde 3-phosphate + L-tryptophan zwitterion <=> L-serine + (1S,2R)-1-C-(indol-3-yl)glycerol 3-phosphate(2-)  (intracellular)
   Genes: Ta0669 or Ta0803m

2. (1S,2R)-1-C-(indol-3-yl)glycerol 3-phosphate D-glyceraldehyde-3-phosphate-lyase, EC 4.1.2.8, 4.2.1.20
   indole + D-glyceraldehyde 3-phosphate <=> (1S,2R)-1-C-(indol-3-yl)glycerol 3-phosphate(2-)  (intracellular)
   Genes: Ta0803m

3. 1-(2-Carboxyphenylamino)-1-deoxy-D-ribulose-5-phosphate carboxy-lyase(cyclizing), EC 4.1.1.48
   H(+) + 1-(2-carboxylatophenylamino)-1-deoxy-D-ribulose 5-phosphate(3-) <=> CO(2) + H2O + (1S,2R)-1-C-(indol-3-yl)glycerol 3-phosphate(2-)  (intracellular)
   Genes: Ta0808

4. prephenate hydro-lyase (decarboxylating; phenylpyruvate-forming), EC 1.3.1.12, 4.2.1.51, 4.2.1.91
   H(+) + prephenate <=> CO(2) + H2O + keto-phenylpyruvate  (intracellular)
   Genes: Ta0915

5. L-arogenate hydro-lyase (decarboxylating; L-phenylalanine-forming), EC 4.2.1.51, 4.2.1.91
   H(+) + L-arogenate(1-) <=> CO(2) + H2O + L-phenylalanine  (intracellular)
   Genes: Ta0915

6. Prephenate:NAD+ oxidoreductase(decarboxylating), EC 1.3.1.12, 1.3.1.43, 1.3.1.52
   prephenate + NAD(+) <=> NADH(2-) + CO(2) + 3-(4-hydroxyphenyl)pyruvate  (intracellular)
   Genes: Ta0246m

7. L-tyrosine:2-oxoglutarate aminotransferase, EC 2.6.1.1, 2.6.1.5, 2.6.1.57, 2.6.1.9
   2-oxoglutarate + L-tyrosine zwitterion <=> 3-(4-hydroxyphenyl)pyruvate + L-glutamate  (intracellular)
   Genes: Ta0529m or Ta0021m

8. Prephenate:NADP+ oxidoreductase(decarboxylating), EC 1.3.1.13, 1.3.1.43
   CO(2) + 3-(4-hydroxyphenyl)pyruvate + NADPH <=> NADP(+) + prephenate  (intracellular)
   Genes: Ta0246m

9. Shikimate:NADP+ 3-oxidoreductase, EC 1.1.1.25, 1.1.1.282
   H(+) + NADPH + 3-Dehydroshikimate <=> NADP(+) + shikimate  (intracellular)
   Genes: Ta0284

10. ATP:shikimate 3-phosphotransferase, EC 2.7.1.71
   H(+) + 3-phosphoshikimate + ADP <=> ATP + shikimate  (intracellular)
   Genes: Ta0283

11. Shikimate:pyrroloquinoline-quinone 3-oxidoreductase, EC 1.1.5.8, 1.1.99.25
   3-Dehydroshikimate + pyrroloquinoline quinol(3-) <=> pyrroloquinoline quinone + shikimate  (intracellular)
   Genes: Ta0284

12. shikimate:NAD+ 3-oxidoreductase, EC 1.1.1.-, 1.1.1.25, 1.1.1.282
   H(+) + NADH(2-) + 3-Dehydroshikimate <=> shikimate + NAD(+)  (intracellular)
   Genes: Ta0284

13. L-phenylalanine:NAD+ oxidoreductase (deaminating), EC 1.4.1.20, 1.4.1.9
   H2O + NAD(+) + L-phenylalanine <=> H(+) + NADH(2-) + NH4(+) + keto-phenylpyruvate  (intracellular)
   Genes: Ta0021m or Ta0529m

14. chorismate pyruvate-lyase (amino-accepting; anthranilate-forming), EC 4.1.3.27
   H(+) + anthranilate + H2O + pyruvate <=> NH4(+) + chorismate(2-)  (intracellular)
   Genes: Ta0806m or Ta0807

15. 5-O-(1-Carboxyvinyl)-3-phosphoshikimate phosphate-lyase (chorismate-forming), EC 4.2.3.5
   chorismate(2-) + phosphate <=> 5-O-(1-carboxylatovinyl)-3-phosphonatoshikimate  (intracellular)
   Genes: Ta0824

16. Phosphoenolpyruvate:3-phosphoshikimate 5-O-(1-carboxyvinyl)-transferase, EC 2.5.1.19
   3-phosphoshikimate + phosphoenolpyruvate <=> 5-O-(1-carboxylatovinyl)-3-phosphonatoshikimate + phosphate  (intracellular)
   Genes: Ta0282

17. Chorismate pyruvate-lyase (amino-accepting), EC 4.1.3.27
   H(+) + anthranilate + pyruvate + L-glutamate <=> chorismate(2-) + L-glutamine zwitterion  (intracellular)
   Genes: Ta0806m or Ta0807

18. L-Phenylalanine:oxygen oxidoreductase (deaminating), EC 1.4.3.2
   H2O + dioxygen + L-phenylalanine <=> NH4(+) + keto-phenylpyruvate + hydrogen peroxide  (intracellular)
   Genes: Ta0021m or Ta0529m

19. L-Tyrosine:oxygen oxidoreductase (deaminating), EC 1.4.3.2
   H(+) + H2O + dioxygen + L-tyrosine zwitterion <=> H(+) + NH4(+) + 3-(4-hydroxyphenyl)pyruvate + hydrogen peroxide  (intracellular)
   Genes: Ta0021m or Ta0529m

20. L-tyrosine:pyruvate aminotransferase, EC 2.6.1.58
   pyruvate + L-tyrosine zwitterion <=> 3-(4-hydroxyphenyl)pyruvate + L-alanine zwitterion  (intracellular)
   Genes: Ta0021m or Ta0529m

21. L-phenylalanine:pyruvate aminotransferase, EC 2.6.1.58
   pyruvate + L-phenylalanine <=> keto-phenylpyruvate + L-alanine zwitterion  (intracellular)
   Genes: Ta0021m or Ta0529m

22. L-Phenylalanine:2-oxoglutarate aminotransferase, EC 2.6.1.1, 2.6.1.24, 2.6.1.42, 2.6.1.5, 2.6.1.57, 2.6.1.58, 2.6.1.60, 2.6.1.7, 2.6.1.9
   2-oxoglutarate + L-phenylalanine <=> keto-phenylpyruvate + L-glutamate  (intracellular)
   Genes: Ta0021m or Ta0529m

23. L-serine hydro-lyase (adding indole; L-tryptophan-forming), EC 4.2.1.122, 4.2.1.20
   H2O + L-tryptophan zwitterion <=> indole + L-serine  (intracellular)
   Genes: Ta0669 or Ta0803m

24. Phosphoenolpyruvate:D-erythrose-4-phosphate C-(1-carboxyvinyl)transferase (phosphate hydrolysing, 2-carboxy-2-oxoethyl-forming), EC 2.5.1.54, 4.1.2.15
   H2O + D-erythrose 4-phosphate(2-) + phosphoenolpyruvate <=> 7-phospho-2-dehydro-3-deoxy-D-arabino-heptonate + phosphate  (intracellular)
   Genes: Ta0247

25. 2-Dehydro-3-deoxy-D-arabino-heptonate 7-phosphate phosphate-lyase (cyclyzing), EC 4.2.3.4, 4.6.1.3
   (-)-3-dehydroquinate + phosphate <=> 7-phospho-2-dehydro-3-deoxy-D-arabino-heptonate  (intracellular)
   Genes: Ta0285

26. N-(5-Phospho-D-ribosyl)anthranilate:pyrophosphate phosphoribosyl-transferase, EC 2.4.2.18
   anthranilate + 5-phosphoribosyl diphosphate <=> diphosphate(3-) + N-(5-phosphonato-beta-D-ribosyl)anthranilate  (intracellular)
   Genes: Ta0804

27. N-(5-Phospho-beta-D-ribosyl)anthranilate ketol-isomerase, EC 5.3.1.24
   N-(5-phosphonato-beta-D-ribosyl)anthranilate <=> 1-(2-carboxylatophenylamino)-1-deoxy-D-ribulose 5-phosphate(3-)  (intracellular)
   Genes: Ta0805m

28. 3-Dehydroquinate hydro-lyase, EC 4.2.1.10
   H2O + 3-Dehydroshikimate <=> (-)-3-dehydroquinate  (intracellular)
   Genes: Ta0116